Nicotinate and nicotinamide metabolism in Ligilactobacillus salivarius cp400
Subsystem of Lactobacillus salivarius cp400 (Tjmoutinho/Lactobacillus), a genome-scale metabolic model of Ligilactobacillus salivarius cp400. It holds 8 reactions and 7 genes.
The model file names no subsystems; reactions are grouped by the subsystem or pathway that their identifiers have in BiGG, VMH, KEGG or MetaCyc, so a group may be only a fragment of its pathway.

1. Nicotinamide amidohydrolase (rxn00938_c), EC 3.5.1.19, 3.5.1.4
   H2O + Nicotinamide => NH3 + Niacin  (cytosol)
   Genes: 1273133_._3_._peg_._961

2. Nicotinate D-ribonucleotide:diphosphate phosphoribosyltransferase (rxn01265_c), EC 2.4.2.11
   PPi + Nicotinate ribonucleotide <=> PRPP + Niacin  (cytosol)
   Genes: 1273133_._3_._peg_._1524

3. Nicotinate-nucleotide:pyrophosphate phosphoribosyltransferase (carboxylating) (rxn02402_c), EC 2.4.2.19
   H+ + PRPP + Quinolinate => CO2 + PPi + Nicotinate ribonucleotide  (cytosol)
   Genes: 1273133_._3_._peg_._1025

4. ATP:nicotinamide-nucleotide adenylyltransferase (rxn02155_c), EC 2.7.7.1, 2.7.7.18
   ATP + Nicotinate ribonucleotide <=> PPi + Deamido-NAD  (cytosol)
   Genes: 1273133_._3_._peg_._2013 or 1273133_._3_._peg_._2013

5. deamido-NAD+:ammonia ligase (AMP-forming) (rxn00138_c), EC 6.3.1.5, 6.3.5.1
   ATP + NH3 + Deamido-NAD => NAD + PPi + AMP + 2 H+  (cytosol)
   Genes: 1273133_._3_._peg_._1523

6. ATP:N-ribosylnicotinamide 5'-phosphotransferase (rxn01671_c), EC 2.7.1.22
   ATP + N-Ribosylnicotinamide <=> ADP + H+ + Nicotinamide ribonucleotide  (cytosol)
   Genes: 1273133_._3_._peg_._394

7. ATP:nicotinamide-nucleotide adenylyltransferase (rxn00105_c), EC 2.7.7.1, 2.7.7.18
   ATP + Nicotinamide ribonucleotide <=> NAD + PPi  (cytosol)
   Genes: 1273133_._3_._peg_._2013

8. ATP:NAD+ 2'-phosphotransferase (rxn00077_c), EC 2.7.1.23
   ATP + NAD <=> NADP + ADP + H+  (cytosol)
   Genes: 1273133_._3_._peg_._1020

Genes: 1273133_._3_._peg_._1025, 1273133_._3_._peg_._961, 1273133_._3_._peg_._2013, 1273133_._3_._peg_._1524, 1273133_._3_._peg_._394, 1273133_._3_._peg_._1020, 1273133_._3_._peg_._1523